A KEGG organism pathway
Organism: Vulpes lagopus (Arctic fox) (Eukaryotes > Animals > Mammals > Carnivora) (part 11 of 15)
Projected from a reference pathway through KEGG orthologs, so not all of it need apply to this organism.

[Further reactions]
  Estrone <=> Estradiol-17beta. Estradiol-17beta + NAD+ <=> Estrone + NADH + H+ (R02352, EC 1.1.1.51, 1.1.1.62). Catalysed by 17beta-estradiol 17-dehydrogenase: HSD17B1 (121472876); aldo-keto reductase family 1 member C3: 121496638; 17beta-estradiol 17-dehydrogenase / very-long-chain 3-oxoacyl-CoA reductase: HSD17B12 (121471458); 17beta-estradiol 17-dehydrogenase / 3alpha(17beta)-hydroxysteroid dehydrogenase (NAD+): HSD17B2; 17beta-estradiol 17-dehydrogenase / all-trans-retinol dehydrogenase (NAD+) / 3alpha(17beta)-hydroxysteroid dehydrogenase (NAD+): HSD17B6; 17beta-estradiol 17-dehydrogenase / 3alpha(17beta)-hydroxysteroid dehydrogenase (NAD+) / 3-oxoacyl-[acyl-carrier protein] reductase alpha subunit: HSD17B8; 17beta-estradiol 17-dehydrogenase / 3beta-hydroxysteroid 3-dehydrogenase: HSD17B7.
  Estradiol-17beta <=> 19-Oxotestosterone. 19-Oxotestosterone + Oxygen + [Reduced NADPH---hemoprotein reductase] <=> Estradiol-17beta + Formate + [Oxidized NADPH---hemoprotein reductase] + H2O (R03087, EC 1.14.14.14). Catalysed by aromatase: 121484563.
  19-Oxotestosterone <=> 19-Hydroxytestosterone. 19-Hydroxytestosterone + [Reduced NADPH---hemoprotein reductase] + Oxygen <=> 19-Oxotestosterone + [Oxidized NADPH---hemoprotein reductase] + 2 H2O (R04761, EC 1.14.14.14). Catalysed by aromatase: 121484563.
  19-Hydroxytestosterone <=> Testosterone. Testosterone + [Reduced NADPH---hemoprotein reductase] + Oxygen <=> 19-Hydroxytestosterone + [Oxidized NADPH---hemoprotein reductase] + H2O (R02501, EC 1.14.14.14). Catalysed by aromatase: 121484563.
  Testosterone <=> Androstenediol. Testosterone + H+ + NADH <=> Androstenediol + NAD+ (R02499, EC 1.1.1.145, 5.3.3.1). Catalysed by 3beta-hydroxy-Delta5-steroid dehydrogenase / steroid Delta-isomerase: 121490669.
  Androstenediol <=> Dehydroepiandrosterone. Androstenediol + NAD+ <=> Dehydroepiandrosterone + NADH + H+ (R03406, EC 1.1.1.51). Catalysed by aldo-keto reductase family 1 member C3: 121496638.
  Androstenediol <=> Dehydroepiandrosterone. Androstenediol + NADP+ <=> Dehydroepiandrosterone + NADPH + H+ (R03407, EC 1.1.1.51). Catalysed by aldo-keto reductase family 1 member C3: 121496638.
  Estradiol-17beta <=> Estriol. Estradiol-17beta + H+ + Oxygen + NADPH <=> Estriol + NADP+ + H2O (R03089, EC 1.14.14.1). Catalysed by cytochrome P450 family 1 subfamily A1: 121484958.
  Estriol <=> 16alpha-Hydroxyestrone. Estriol + NAD+ <=> 16alpha-Hydroxyestrone + NADH + H+ (R04681, EC 1.1.1.62). Catalysed by 17beta-estradiol 17-dehydrogenase: HSD17B1; 17beta-estradiol 17-dehydrogenase / very-long-chain 3-oxoacyl-CoA reductase: HSD17B12; 17beta-estradiol 17-dehydrogenase / 3alpha(17beta)-hydroxysteroid dehydrogenase (NAD+): HSD17B2; 17beta-estradiol 17-dehydrogenase / all-trans-retinol dehydrogenase (NAD+) / 3alpha(17beta)-hydroxysteroid dehydrogenase (NAD+): HSD17B6; 17beta-estradiol 17-dehydrogenase / 3alpha(17beta)-hydroxysteroid dehydrogenase (NAD+) / 3-oxoacyl-[acyl-carrier protein] reductase alpha subunit: HSD17B8; 17beta-estradiol 17-dehydrogenase / 3beta-hydroxysteroid 3-dehydrogenase: HSD17B7.
  Estriol <=> 16alpha-Hydroxyestrone. Estriol + NADP+ <=> 16alpha-Hydroxyestrone + NADPH + H+ (R04682, EC 1.1.1.62). Catalysed by 17beta-estradiol 17-dehydrogenase: HSD17B1; 17beta-estradiol 17-dehydrogenase / very-long-chain 3-oxoacyl-CoA reductase: HSD17B12; 17beta-estradiol 17-dehydrogenase / 3alpha(17beta)-hydroxysteroid dehydrogenase (NAD+): HSD17B2; 17beta-estradiol 17-dehydrogenase / all-trans-retinol dehydrogenase (NAD+) / 3alpha(17beta)-hydroxysteroid dehydrogenase (NAD+): HSD17B6; 17beta-estradiol 17-dehydrogenase / 3alpha(17beta)-hydroxysteroid dehydrogenase (NAD+) / 3-oxoacyl-[acyl-carrier protein] reductase alpha subunit: HSD17B8; 17beta-estradiol 17-dehydrogenase / 3beta-hydroxysteroid 3-dehydrogenase: HSD17B7.
  Estrone <=> Estradiol-17beta. Estradiol-17beta + NADP+ <=> Estrone + NADPH + H+ (R02353, EC 1.1.1.51, 1.1.1.62). Catalysed by 17beta-estradiol 17-dehydrogenase: HSD17B1; aldo-keto reductase family 1 member C3: 121496638; 17beta-estradiol 17-dehydrogenase / very-long-chain 3-oxoacyl-CoA reductase: HSD17B12; 17beta-estradiol 17-dehydrogenase / 3alpha(17beta)-hydroxysteroid dehydrogenase (NAD+): HSD17B2; 17beta-estradiol 17-dehydrogenase / all-trans-retinol dehydrogenase (NAD+) / 3alpha(17beta)-hydroxysteroid dehydrogenase (NAD+): HSD17B6; 17beta-estradiol 17-dehydrogenase / 3alpha(17beta)-hydroxysteroid dehydrogenase (NAD+) / 3-oxoacyl-[acyl-carrier protein] reductase alpha subunit: HSD17B8; 17beta-estradiol 17-dehydrogenase / 3beta-hydroxysteroid 3-dehydrogenase: HSD17B7.
  Estrone <=> 16alpha-Hydroxyestrone. Estrone + H+ + Oxygen + NADPH <=> 16alpha-Hydroxyestrone + NADP+ + H2O (R02356, EC 1.14.14.1). Catalysed by cytochrome P450 family 3 subfamily A: 121486274, 121488071.
  Thymidine <=> dTMP. ATP + Thymidine <=> ADP + dTMP (R01567, EC 2.7.1.21). Catalysed by thymidine kinase: TK1 (121473629), TK2 (121500204).
  dTMP <=> dTDP. dTDP + H2O <=> dTMP + Orthophosphate (R02092, EC 3.6.1.5). Catalysed by apyrase: ENTPD8, ENTPD3, ENTPD1.
  dTDP <=> dTTP. dTTP + H2O <=> dTDP + Orthophosphate (R02095, EC 3.6.1.5). Catalysed by apyrase: ENTPD8, ENTPD3, ENTPD1.
  dTTP <=> dTMP. dTTP + H2O <=> dTMP + Diphosphate (R11323, EC 3.6.1.9, 3.6.1.-). Catalysed by ectonucleotide pyrophosphatase/phosphodiesterase family member 1/3: ENPP1, 121491391; putative bifunctional nucleoside triphosphate pyrophosphatase / methyltransferase: ASMTL.
  Thymidine <=> dTMP. dTMP + H2O <=> Thymidine + Orthophosphate (R01569, EC 3.1.3.5, 3.1.3.89). Catalysed by 5'-nucleotidase: NT5C, NT5C1A, NT5C2, NT5C1B, NT5M; 5'-deoxynucleotidase: HDDC2; 5'-nucleotidase: NT5E.
  iGb3-Cer + UDP-N-acetyl-D-galactosamine <=> iGb4-Cer. UDP-N-acetyl-D-galactosamine + iGb3-Cer <=> UDP + iGb4-Cer (R11321, EC 2.4.1.79). Catalysed by galactosylgalactosylglucosylceramide beta-D-acetylgalactosaminyltransferase: B3GALNT1.
  iGb4-Cer + UDP-N-acetyl-D-galactosamine <=> (Gal)2 (GalNAc)2 (Glc)1 (Cer)1. UDP-N-acetyl-D-galactosamine + iGb4-Cer <=> UDP + G02977 (R11322, EC 2.4.1.88). Catalysed by globoside alpha-N-acetylgalactosaminyltransferase: GBGT1 (121473804).
  Thomsen-Friedenreich antigen <=> Sialyl T antigen. CMP-N-acetylneuraminate + Thomsen-Friedenreich antigen <=> CMP + Sialyl T antigen (R05913, EC 2.4.3.4). Catalysed by beta-galactoside alpha-2,3-sialyltransferase (sialyltransferase 4A): ST3GAL1 (121499124); beta-galactoside alpha-2,3-sialyltransferase (sialyltransferase 4B): ST3GAL2 (121499843).
  Sialyl T antigen <=> (Gal)1 (GalNAc)1 (Neu5Ac)2 (Ser/Thr)1. CMP-N-acetylneuraminate + Sialyl T antigen <=> CMP + G00027 (R05914, EC 2.4.3.3, 2.4.3.7). Catalysed by N-acetylgalactosaminide alpha-2,6-sialyltransferase (sialyltransferase 7C): ST6GALNAC3 (121486464); N-acetylgalactosaminide alpha-2,6-sialyltransferase (sialyltransferase 7D): ST6GALNAC4 (121473947); alpha-N-acetylgalactosaminide alpha-2,6-sialyltransferase (sialyltransferase 7A): ST6GALNAC1 (121473474); alpha-N-acetylgalactosaminide alpha-2,6-sialyltransferase (sialyltransferase 7B): ST6GALNAC2 (121473747).
  (GalNAc)1 (GlcNAc)1 (Ser/Thr)1 <=> (Gal)1 (GalNAc)1 (GlcNAc)1 (Ser/Thr)1. UDP-D-galactose + G00031 <=> UDP + G00032 (R07628, EC 2.4.1.-). Catalysed by beta-1,4-galactosyltransferase 5: B4GALT5.
  Biotin <=> Biotinyl-5'-AMP. ATP + Biotin <=> Diphosphate + Biotinyl-5'-AMP (R01074, EC 6.3.4.10, 6.3.4.11, 6.3.4.15, 6.3.4.9). Catalysed by biotin---protein ligase: HLCS (121479299).
  Biotinyl-5'-AMP <=> Holo-[carboxylase]. Biotinyl-5'-AMP + Apo-[carboxylase] <=> AMP + Holo-[carboxylase] (R05145, EC 6.3.4.10, 6.3.4.11, 6.3.4.15, 6.3.4.9). Catalysed by biotin---protein ligase: HLCS.
  HCO3- <=> CO2. HCO3- + H+ <=> CO2 + H2O (R10092, EC 4.2.1.1). Catalysed by carbonic anhydrase: 121475706, 121475726, CA12 (121477274), CA5B (121483185), CA14 (121490370), CA9 (121494422), CA1 (121498941), CA3 (121498945), CA8 (121498946), CA13 (121499152), CA7 (121499315), CA5A (121500416), CA6 (121500628); carbonic anhydrase 2: CA2 (121499147); carbonic anhydrase 4: CA4 (121474246).
  Starch <=> alpha-D-Glucose. Starch + H2O <=> D-Glucose + Starch (R01790, EC 3.2.1.3). Catalysed by maltase-glucoamylase: 121489170, MGAM.
  Starch <=> Dextrin. Starch <=> Dextrin + Maltose (R02112, EC 3.2.1.1). Catalysed by alpha-amylase: 121486932.
  Maltodextrin <=> Maltose. Maltodextrin + H2O <=> Maltose (R11262, EC 3.2.1.1). Catalysed by alpha-amylase: 121486932.
  Maltose <=> D-Glucose. Maltose + H2O <=> 2 D-Glucose (R00028, EC 3.2.1.20). Catalysed by maltase-glucoamylase: 121489170, MGAM; lysosomal alpha-glucosidase: GAA; neutral alpha-glucosidase C: GANC.
  S-Adenosyl-L-homocysteine <=> S-Adenosyl-L-methionine. S-Adenosyl-L-methionine + Glycine <=> S-Adenosyl-L-homocysteine + Sarcosine (R00367, EC 2.1.1.20). Catalysed by glycine N-methyltransferase: GNMT (121490377).
  6-Pyruvoyltetrahydropterin <=> 6-Lactoyl-5,6,7,8-tetrahydropterin. 6-Lactoyl-5,6,7,8-tetrahydropterin + NADP+ <=> 6-Pyruvoyltetrahydropterin + NADPH + H+ (R04285, EC 1.1.1.184, 1.1.1.21). Catalysed by aldehyde reductase: AKR1B1; carbonyl reductase 1: 121479475, 121479477, 121479478.
  6-Lactoyl-5,6,7,8-tetrahydropterin <=> Tetrahydrobiopterin. Tetrahydrobiopterin + NADP+ <=> 6-Lactoyl-5,6,7,8-tetrahydropterin + NADPH + H+ (R01813, EC 1.1.1.153). Catalysed by sepiapterin reductase: SPR.
  Tetrahydrobiopterin <=> Dihydrobiopterin. Dihydrobiopterin + NADH + H+ <=> Tetrahydrobiopterin + NAD+ (R01793, EC 1.5.1.34). Catalysed by dihydropteridine reductase: QDPR (121489878).
  7,8-Dihydrobiopterin <=> Sepiapterin. 7,8-Dihydrobiopterin + NADP+ <=> Sepiapterin + NADPH + H+ (R02975, EC 1.1.1.153, 1.1.1.184). Catalysed by sepiapterin reductase: SPR; carbonyl reductase 1: 121479475, 121479477, 121479478.
  Tetrahydrobiopterin <=> Dihydrobiopterin. Dihydrobiopterin + NADPH + H+ <=> Tetrahydrobiopterin + NADP+ (R01794, EC 1.5.1.34). Catalysed by dihydropteridine reductase: QDPR.
  Tetrahydrobiopterin <=> 4a-Hydroxytetrahydrobiopterin. L-Phenylalanine + Tetrahydrobiopterin + Oxygen <=> L-Tyrosine + 4a-Hydroxytetrahydrobiopterin (R07211, EC 1.14.16.1). Catalysed by phenylalanine-4-hydroxylase: PAH.
  4a-Hydroxytetrahydrobiopterin <=> Dihydrobiopterin. 4a-Hydroxytetrahydrobiopterin <=> Dihydrobiopterin + H2O (R04734, EC 4.2.1.96). Catalysed by 4a-hydroxytetrahydrobiopterin dehydratase: PCBD1 (121488312).
  Tetrahydrobiopterin <=> 4a-Hydroxytetrahydrobiopterin. L-Tyrosine + Tetrahydrobiopterin + Oxygen <=> 3,4-Dihydroxy-L-phenylalanine + 4a-Hydroxytetrahydrobiopterin (R07212, EC 1.14.16.2). Catalysed by tyrosine 3-monooxygenase: TH.
  Tetrahydrobiopterin <=> 4a-Hydroxytetrahydrobiopterin. L-Tryptophan + Tetrahydrobiopterin + Oxygen <=> 5-Hydroxy-L-tryptophan + 4a-Hydroxytetrahydrobiopterin (R07213, EC 1.14.16.4). Catalysed by tryptophan 5-monooxygenase: TPH1, TPH2.
  Tetrahydrobiopterin <=> 6-(1'-Hydroxy-2'-oxopropyl)-tetrahydropterin. Tetrahydrobiopterin + NADP+ <=> 6-(1'-Hydroxy-2'-oxopropyl)-tetrahydropterin + NADPH + H+ (R11764, EC 1.1.1.21). Catalysed by aldehyde reductase: AKR1B1.
  6-(1'-Hydroxy-2'-oxopropyl)-tetrahydropterin <=> 6-Pyruvoyltetrahydropterin. 6-(1'-Hydroxy-2'-oxopropyl)-tetrahydropterin + NADP+ <=> 6-Pyruvoyltetrahydropterin + NADPH + H+ (R11763, EC 1.1.1.153, 1.1.1.213). Catalysed by sepiapterin reductase: SPR; aldo-keto reductase family 1 member C3: 121496638.
  Tetrahydrobiopterin <=> 7,8-Dihydrobiopterin. Tetrahydrobiopterin + NADP+ <=> 7,8-Dihydrobiopterin + NADPH + H+ (R11765, EC 1.5.1.3). Catalysed by dihydrofolate reductase: DHFR, 121500918.
  Naringenin <=> Naringenin 7-O-beta-D-glucoside. Naringenin 7-O-beta-D-glucoside + H2O <=> Naringenin + beta-D-Glucose (R13081, EC 3.2.1.21). Catalysed by beta-glucosidase: 121489616.
  N-Acetylneuraminate <=> N-Acetyl-D-mannosamine. N-Acetylneuraminate <=> N-Acetyl-D-mannosamine + Pyruvate (R01811, EC 4.1.3.3). Catalysed by N-acetylneuraminate lyase: NPL (121493329).
  Tyramine <=> 4-Hydroxyphenylacetaldehyde. Tyramine + H2O + Oxygen <=> 4-Hydroxyphenylacetaldehyde + Ammonia + Hydrogen peroxide (R02382, EC 1.4.3.21, 1.4.3.4). Catalysed by monoamine oxidase: MAOB, MAOA; primary-amine oxidase: 121472881.
  Very-long-chain acyl-CoA <=> Very-long-chain trans-2,3-dehydroacyl-CoA. Very-long-chain acyl-CoA + NADP+ <=> Very-long-chain trans-2,3-dehydroacyl-CoA + NADPH + H+ (R10828, EC 1.3.1.93). Catalysed by very-long-chain enoyl-CoA reductase: TECR (121494403).
  1,3-Diaminopropane <=> 3-Aminopropanal. 1,3-Diaminopropane + Oxygen + H2O <=> 3-Aminopropanal + Ammonia + Hydrogen peroxide (R03139, EC 1.4.3.21). Catalysed by primary-amine oxidase: 121472881.
  (S)-4-Hydroxymandelonitrile <=> Dhurrin. Dhurrin + H2O <=> (S)-4-Hydroxymandelonitrile + beta-D-Glucose (R10035, EC 3.2.1.21). Catalysed by beta-glucosidase: 121489616.
  Sphinganine <=> Sphinganine 1-phosphate. ATP + Sphinganine <=> ADP + Sphinganine 1-phosphate (R02976, EC 2.7.1.91). Catalysed by sphingosine kinase: SPHK1, SPHK2.
  Sphinganine 1-phosphate <=> Ethanolamine phosphate. Sphinganine 1-phosphate <=> Ethanolamine phosphate + Hexadecanal (R02464, EC 4.1.2.27). Catalysed by sphinganine-1-phosphate aldolase: SGPL1.
  Ethanolamine phosphate <=> Acetaldehyde. Ethanolamine phosphate + H2O <=> Acetaldehyde + Ammonia + Orthophosphate (R00748, EC 4.2.3.2). Catalysed by ethanolamine-phosphate phospho-lyase: ETNPPL (121493274).
  Sphinganine <=> Dihydroceramide. Dihydroceramide + H2O <=> Fatty acid + Sphinganine (R06518, EC 3.5.1.23). Catalysed by dihydroceramidase: ACER3 (121476242); acid ceramidase: ASAH1; neutral ceramidase: ASAH2.
  Sphinganine <=> Sphinganine 1-phosphate. Sphinganine 1-phosphate + H2O <=> Sphinganine + Orthophosphate (R06520, EC 3.1.3.4). Catalysed by phospholipid phosphatase: PLPP2, PLPP1, PLPP3; sphingosine-1-phosphate phosphatase 1: SGPP1 (121493754); sphingosine-1-phosphate phosphotase 2: SGPP2 (121480542).
  Phytosphingosine <=> Phytoceramide. Phytoceramide + H2O <=> Fatty acid + Phytosphingosine (R06528, EC 3.5.1.23). Catalysed by acid ceramidase: ASAH1; neutral ceramidase: ASAH2.
  N-Acylsphingosine <=> Ceramide 1-phosphate. ATP + N-Acylsphingosine <=> ADP + Ceramide 1-phosphate (R01495, EC 2.7.1.138). Catalysed by ceramide kinase: CERK (121490912).
  N-Acylsphingosine <=> Sphingosine. Acyl-CoA + Sphingosine <=> CoA + N-Acylsphingosine (R01496, EC 2.3.1.291, 2.3.1.297, 2.3.1.298, 2.3.1.299). Catalysed by sphingoid base N-stearoyltransferase: CERS1; sphingoid base N-palmitoyltransferase: CERS6, CERS5; very-long-chain ceramide synthase: CERS2, CERS4; very-long-chain ceramide synthase / ultra-long-chain ceramide synthase: CERS3.
  Sphingosine <=> Psychosine. UDP-alpha-D-galactose + Sphingosine <=> UDP + Psychosine (R01928, EC 2.4.1.47). Catalysed by ceramide galactosyltransferase: UGT8.
  Sphingosine <=> Sphingosine 1-phosphate. Sphingosine 1-phosphate + H2O <=> Sphingosine + Orthophosphate (R06521, EC 3.1.3.4). Catalysed by phospholipid phosphatase: PLPP2, PLPP1, PLPP3; sphingosine-1-phosphate phosphatase 1: SGPP1; sphingosine-1-phosphate phosphotase 2: SGPP2.
  Sphingosine <=> Psychosine. Psychosine + H2O <=> D-Galactose + Sphingosine (R13179, EC 3.2.1.46). Catalysed by galactosylceramidase: GALC (121493447).
  N-Acylsphingosine <=> Glucosylceramide. Glucosylceramide + H2O <=> D-Glucose + N-Acylsphingosine (R01498, EC 3.2.1.45). Catalysed by glucosylceramidase: GBA1 (121498120); non-lysosomal glucosylceramidase: GBA2 (121494420).
  N-Acylsphingosine <=> Sphingomyelin. Sphingomyelin + H2O <=> N-Acylsphingosine + Choline phosphate (R02541, EC 3.1.4.12). Catalysed by sphingomyelin phosphodiesterase: SMPD1 (121475950); sphingomyelin phosphodiesterase 2: SMPD2 (121473691); sphingomyelin phosphodiesterase 3: SMPD3 (121499933); sphingomyelin phosphodiesterase 4: SMPD4 (121475521); ectonucleotide pyrophosphatase/phosphodiesterase family member 7: ENPP7 (121473596), 121487973.
  N-Acylsphingosine <=> Galactosylceramide. Galactosylceramide + H2O <=> D-Galactose + N-Acylsphingosine (R03617, EC 3.2.1.46). Catalysed by galactosylceramidase: GALC.
  Galactosylceramide <=> GM4. Galactosylceramide + N-Acetylneuraminate <=> GM4 + H2O (R04018, EC 3.2.1.18). Catalysed by sialidase-1: NEU1 (121495926); sialidase-2/3/4: NEU3 (121476313), NEU2 (121497547), NEU4 (121497555).
  Galactosylceramide <=> Sulfatide. Sulfatide + H2O <=> Galactosylceramide + Sulfate (R04856, EC 3.1.6.8). Catalysed by arylsulfatase A: ARSA (121491649).
  N-Acylsphingosine <=> Ceramide 1-phosphate. Ceramide 1-phosphate + H2O <=> N-Acylsphingosine + Orthophosphate (R06522, EC 3.1.3.4). Catalysed by phospholipid phosphatase: PLPP2, PLPP1, PLPP3; sphingosine-1-phosphate phosphatase 1: SGPP1; sphingosine-1-phosphate phosphotase 2: SGPP2.
  N-Acylsphingosine <=> Sphingomyelin. N-Acylsphingosine + Phosphatidylcholine <=> Sphingomyelin + 1,2-Diacyl-sn-glycerol (R08969, EC 2.7.8.27). Catalysed by sphingomyelin synthase / ceramide phosphoethanolamine synthase / phosphatidylethanolamine phospholipase C: SGMS1 (121475421), SGMS2 (121493772).
  S-(Hydroxymethyl)glutathione <=> S-Formylglutathione. S-(Hydroxymethyl)glutathione + NAD+ <=> S-Formylglutathione + NADH + H+ (R06983, EC 1.1.1.284). Catalysed by S-(hydroxymethyl)glutathione dehydrogenase / alcohol dehydrogenase: 121478154, 121479114, 121493036.
  S-Formylglutathione <=> Formate. S-Formylglutathione + H2O <=> Formate + Glutathione (R00527, EC 3.1.2.12). Catalysed by S-formylglutathione hydrolase: ESD (121476980), 121490448.
  (GlcNAc)2 (Man)5 (Asn)1 <=> (GlcNAc)3 (Man)5 (Asn)1. UDP-N-acetyl-D-glucosamine + G00012 <=> UDP + G00013 (R05983, EC 2.4.1.101). Catalysed by alpha-1,3-mannosyl-glycoprotein beta-1,2-N-acetylglucosaminyltransferase: MGAT1 (121494938).
  (GalNAc)2 (GlcA)1 (S)2 <=> DWA-2. G12336 + H2O <=> DWA-2 + N-Acetylgalactosamine 4-sulfate (R07825, EC 3.2.1.35). Catalysed by hyaluronoglucosaminidase: HYAL4, SPAM1, HYAL3, HYAL2, HYAL1.
  Molybdoenzyme molybdenum cofactor <=> Thio-molybdenum cofactor. Molybdoenzyme molybdenum cofactor + L-Cysteine + Reduced acceptor + H+ <=> Thio-molybdenum cofactor + L-Alanine + H2O + Acceptor (R11583, EC 2.8.1.9). Catalysed by molybdenum cofactor sulfurtransferase: MOCOS (121485467).
  Dopamine <=> 3,4-Dihydroxyphenylacetaldehyde. Dopamine + H2O + Oxygen <=> 3,4-Dihydroxyphenylacetaldehyde + Ammonia + Hydrogen peroxide (R04300, EC 1.4.3.21, 1.4.3.4). Catalysed by monoamine oxidase: MAOB, MAOA; primary-amine oxidase: 121472881.
  Dopamine <=> 3-Methoxytyramine. S-Adenosyl-L-methionine + Dopamine <=> S-Adenosyl-L-homocysteine + 3-Methoxytyramine (R04301, EC 2.1.1.6). Catalysed by catechol O-methyltransferase: COMT (121475635), 121476284.
  3-Methoxytyramine <=> 3-Methoxy-4-hydroxyphenylacetaldehyde. 3-Methoxytyramine + H2O + Oxygen <=> 3-Methoxy-4-hydroxyphenylacetaldehyde + Hydrogen peroxide + Ammonia (R04890, EC 1.4.3.4). Catalysed by monoamine oxidase: MAOB, MAOA.
  3-Methoxy-4-hydroxyphenylacetaldehyde <=> Homovanillate. 3-Methoxy-4-hydroxyphenylacetaldehyde + NAD+ + H2O <=> Homovanillate + NADH + H+ (R04888, EC 1.2.1.5). Catalysed by aldehyde dehydrogenase (NAD(P)+): ALDH3B2, ALDH3B1, ALDH3A1.
  Homovanillate <=> 3,4-Dihydroxyphenylacetate. S-Adenosyl-L-methionine + 3,4-Dihydroxyphenylacetate <=> S-Adenosyl-L-homocysteine + Homovanillate (R03304, EC 2.1.1.6). Catalysed by catechol O-methyltransferase: COMT, 121476284.
  3-Methoxy-4-hydroxyphenylacetaldehyde <=> Homovanillate. 3-Methoxy-4-hydroxyphenylacetaldehyde + NADP+ + H2O <=> Homovanillate + NADPH + H+ (R04889, EC 1.2.1.5). Catalysed by aldehyde dehydrogenase (NAD(P)+): ALDH3B2, ALDH3B1, ALDH3A1.
  gamma-L-Glutamyl-L-cysteine <=> 5-Oxoproline + L-Cysteine (R02743, EC 4.3.2.9). Catalysed by gamma-glutamylcyclotransferase: GGCT (121475140).
  5-Oxoproline <=> L-Glutamate. ATP + 5-Oxoproline + 2 H2O <=> ADP + Orthophosphate + L-Glutamate (R00251, EC 3.5.2.9). Catalysed by 5-oxoprolinase (ATP-hydrolysing): OPLAH (121498675).
  Propanoate <=> Propanoyl-CoA. ATP + Propanoate + CoA <=> AMP + Diphosphate + Propanoyl-CoA (R00925, EC 6.2.1.1, 6.2.1.17). Catalysed by acetyl-CoA synthetase: ACSS2, ACSS1; propionyl-CoA synthetase: ACSS3 (121481456).
  D-Tagatose 6-phosphate <=> D-Tagatose 1,6-bisphosphate. D-Tagatose 6-phosphate + ATP <=> D-Tagatose 1,6-bisphosphate + ADP (R03236, EC 2.7.1.11). Catalysed by 6-phosphofructokinase 1: PFKL, PFKM, PFKP.
  D-Tagatose 6-phosphate <=> D-Tagatose 1,6-bisphosphate. CTP + D-Tagatose 6-phosphate <=> CDP + D-Tagatose 1,6-bisphosphate (R03237, EC 2.7.1.11). Catalysed by 6-phosphofructokinase 1: PFKL, PFKM, PFKP.
  D-Tagatose 6-phosphate <=> D-Tagatose 1,6-bisphosphate. UTP + D-Tagatose 6-phosphate <=> UDP + D-Tagatose 1,6-bisphosphate (R03238, EC 2.7.1.11). Catalysed by 6-phosphofructokinase 1: PFKL, PFKM, PFKP.
  D-Tagatose 6-phosphate <=> D-Tagatose 1,6-bisphosphate. ITP + D-Tagatose 6-phosphate <=> IDP + D-Tagatose 1,6-bisphosphate (R03239, EC 2.7.1.11). Catalysed by 6-phosphofructokinase 1: PFKL, PFKM, PFKP.
  D-myo-Inositol 1,4,5-trisphosphate <=> 1D-myo-Inositol 1,4-bisphosphate. D-myo-Inositol 1,4,5-trisphosphate + H2O <=> 1D-myo-Inositol 1,4-bisphosphate + Orthophosphate (R03394, EC 3.1.3.56). Catalysed by inositol polyphosphate 5-phosphatase INPP5A: INPP5A; inositol polyphosphate 5-phosphatase INPP5J/K: INPP5K, INPP5J.
  1D-myo-Inositol 1,4-bisphosphate <=> myo-Inositol 4-phosphate. 1D-myo-Inositol 1,4-bisphosphate + H2O <=> myo-Inositol 4-phosphate + Orthophosphate (R03393, EC 3.1.3.57). Catalysed by inositol polyphosphate 1-phosphatase: INPP1.
  myo-Inositol 4-phosphate <=> myo-Inositol. myo-Inositol 4-phosphate + H2O <=> myo-Inositol + Orthophosphate (R01186, EC 3.1.3.25). Catalysed by myo-inositol-1(or 4)-monophosphatase: IMPA2, IMPA1.
  D-myo-Inositol 1,4,5-trisphosphate <=> 1D-myo-Inositol 1,3,4,5-tetrakisphosphate. 1D-myo-Inositol 1,3,4,5-tetrakisphosphate + H2O <=> D-myo-Inositol 1,4,5-trisphosphate + Orthophosphate (R03434, EC 3.1.3.62). Catalysed by multiple inositol-polyphosphate phosphatase / 2,3-bisphosphoglycerate 3-phosphatase: MINPP1.
  1D-myo-Inositol 1,3,4,5-tetrakisphosphate <=> 1D-myo-Inositol 1,3,4-trisphosphate. ATP + 1D-myo-Inositol 1,3,4-trisphosphate <=> ADP + 1D-myo-Inositol 1,3,4,5-tetrakisphosphate (R03428, EC 2.7.1.159). Catalysed by inositol-1,3,4-trisphosphate 5/6-kinase / inositol-tetrakisphosphate 1-kinase: ITPK1.
  D-myo-Inositol 1,4,5-trisphosphate <=> 1D-myo-Inositol 1,4,5,6-tetrakisphosphate. ATP + D-myo-Inositol 1,4,5-trisphosphate <=> ADP + 1D-myo-Inositol 1,4,5,6-tetrakisphosphate (R05800, EC 2.7.1.151). Catalysed by inositol-polyphosphate multikinase: IPMK.
  1D-myo-Inositol 1,4,5,6-tetrakisphosphate <=> 1D-myo-Inositol 1,3,4,5,6-pentakisphosphate. ATP + 1D-myo-Inositol 1,4,5,6-tetrakisphosphate <=> ADP + 1D-myo-Inositol 1,3,4,5,6-pentakisphosphate (R05801, EC 2.7.1.151). Catalysed by inositol-polyphosphate multikinase: IPMK.
  Putrescine <=> 4-Aminobutyraldehyde. Putrescine + Oxygen + H2O <=> 4-Aminobutyraldehyde + Ammonia + Hydrogen peroxide (R01151, EC 1.4.3.22). Catalysed by diamine oxidase: AOC1.
  4-Aminobutyraldehyde <=> 4-Aminobutanoate. 4-Aminobutyraldehyde + NADP+ + H2O <=> 4-Aminobutanoate + NADPH + H+ (R01986, EC 1.2.1.3). Catalysed by aldehyde dehydrogenase (NAD+): ALDH2, 121482369, ALDH16A1, ALDH1B1, ALDH3A2; aldehyde dehydrogenase family 9 member A1: ALDH9A1; aldehyde dehydrogenase family 7 member A1: ALDH7A1.
  4-Aminobutyraldehyde <=> 4-Aminobutanoate. 4-Aminobutyraldehyde + NAD+ + H2O <=> 4-Aminobutanoate + NADH + H+ (R02549, EC 1.2.1.3). Catalysed by aldehyde dehydrogenase (NAD+): ALDH2, 121482369, ALDH16A1, ALDH1B1, ALDH3A2; aldehyde dehydrogenase family 9 member A1: ALDH9A1; aldehyde dehydrogenase family 7 member A1: ALDH7A1.
  N-Methylputrescine <=> 1-Methylpyrrolinium. N-Methylputrescine + Oxygen + H+ <=> 1-Methylpyrrolinium + Hydrogen peroxide + Ammonia (R04027, EC 1.4.3.21). Catalysed by primary-amine oxidase: 121472881.
  Putrescine <=> N-Acetylputrescine. Acetyl-CoA + Putrescine <=> CoA + N-Acetylputrescine (R01154, EC 2.3.1.57). Catalysed by diamine N-acetyltransferase: SAT1 (121483506), SAT2 (121501014).
  Spermidine <=> Spermine. S-Adenosylmethioninamine + Spermidine <=> 5'-Methylthioadenosine + Spermine (R02869, EC 2.5.1.22). Catalysed by spermine synthase: SMS (121483312), 121488958.
  5-Hydroxy-L-tryptophan <=> 5-Hydroxy-N-formylkynurenine. 5-Hydroxy-L-tryptophan + Oxygen <=> 5-Hydroxy-N-formylkynurenine (R02702, EC 1.13.11.52). Catalysed by indoleamine 2,3-dioxygenase: IDO2, IDO1.
  5-Hydroxy-N-formylkynurenine <=> 5-Hydroxykynurenine. 5-Hydroxy-N-formylkynurenine + H2O <=> 5-Hydroxykynurenine + Formate (R04911, EC 3.5.1.9). Catalysed by arylformamidase: AFMID.
  L-Noradrenaline <=> 3,4-Dihydroxymandelaldehyde. L-Noradrenaline + H2O + Oxygen <=> 3,4-Dihydroxymandelaldehyde + Ammonia + Hydrogen peroxide (R02532, EC 1.4.3.4). Catalysed by monoamine oxidase: MAOB, MAOA.
  3,4-Dihydroxymandelaldehyde <=> L-Adrenaline. L-Adrenaline + H2O + Oxygen <=> 3,4-Dihydroxymandelaldehyde + Methylamine + Hydrogen peroxide (R02919, EC 1.4.3.4). Catalysed by monoamine oxidase: MAOB, MAOA.
  L-Adrenaline <=> L-Metanephrine. S-Adenosyl-L-methionine + L-Adrenaline <=> S-Adenosyl-L-homocysteine + L-Metanephrine (R02920, EC 2.1.1.6). Catalysed by catechol O-methyltransferase: COMT, 121476284.
  L-Metanephrine <=> 3-Methoxy-4-hydroxyphenylglycolaldehyde. L-Metanephrine + H2O + Oxygen <=> 3-Methoxy-4-hydroxyphenylglycolaldehyde + Hydrogen peroxide + Methylamine (R04894, EC 1.4.3.4). Catalysed by monoamine oxidase: MAOB, MAOA.
  3-Methoxy-4-hydroxyphenylglycolaldehyde <=> 3-Methoxy-4-hydroxymandelate. 3-Methoxy-4-hydroxyphenylglycolaldehyde + NAD+ + H2O <=> 3-Methoxy-4-hydroxymandelate + NADH + H+ (R04891, EC 1.2.1.5). Catalysed by aldehyde dehydrogenase (NAD(P)+): ALDH3B2, ALDH3B1, ALDH3A1.
  3-Methoxy-4-hydroxyphenylglycolaldehyde <=> 3-Methoxy-4-hydroxymandelate. 3-Methoxy-4-hydroxyphenylglycolaldehyde + NADP+ + H2O <=> 3-Methoxy-4-hydroxymandelate + NADPH + H+ (R04892, EC 1.2.1.5). Catalysed by aldehyde dehydrogenase (NAD(P)+): ALDH3B2, ALDH3B1, ALDH3A1.
  3,4-Dihydroxymandelaldehyde <=> 3,4-Dihydroxyphenylethyleneglycol. 3,4-Dihydroxyphenylethyleneglycol + NAD+ <=> 3,4-Dihydroxymandelaldehyde + NADH + H+ (R04880, EC 1.1.1.1). Catalysed by S-(hydroxymethyl)glutathione dehydrogenase / alcohol dehydrogenase: 121478154, 121479114, 121493036; alcohol dehydrogenase 1/7: 121493659; alcohol dehydrogenase 4: ADH4.
  3,4-Dihydroxyphenylethyleneglycol <=> 3-Methoxy-4-hydroxyphenylethyleneglycol. S-Adenosyl-L-methionine + 3,4-Dihydroxyphenylethyleneglycol <=> S-Adenosyl-L-homocysteine + 3-Methoxy-4-hydroxyphenylethyleneglycol (R04881, EC 2.1.1.6). Catalysed by catechol O-methyltransferase: COMT, 121476284.
  3,4-Dihydroxymandelaldehyde <=> 3,4-Dihydroxymandelate. 3,4-Dihydroxymandelaldehyde + NAD+ + H2O <=> 3,4-Dihydroxymandelate + NADH + H+ (R04882, EC 1.2.1.5). Catalysed by aldehyde dehydrogenase (NAD(P)+): ALDH3B2, ALDH3B1, ALDH3A1.
  3,4-Dihydroxymandelate <=> 3-Methoxy-4-hydroxymandelate. S-Adenosyl-L-methionine + 3,4-Dihydroxymandelate <=> S-Adenosyl-L-homocysteine + 3-Methoxy-4-hydroxymandelate (R04887, EC 2.1.1.6). Catalysed by catechol O-methyltransferase: COMT, 121476284.
  3,4-Dihydroxymandelaldehyde <=> 3,4-Dihydroxymandelate. 3,4-Dihydroxymandelaldehyde + NADP+ + H2O <=> 3,4-Dihydroxymandelate + NADPH + H+ (R04883, EC 1.2.1.5). Catalysed by aldehyde dehydrogenase (NAD(P)+): ALDH3B2, ALDH3B1, ALDH3A1.
  L-Noradrenaline <=> L-Normetanephrine. S-Adenosyl-L-methionine + L-Noradrenaline <=> S-Adenosyl-L-homocysteine + L-Normetanephrine (R02534, EC 2.1.1.6). Catalysed by catechol O-methyltransferase: COMT, 121476284.
  L-Normetanephrine <=> 3-Methoxy-4-hydroxyphenylglycolaldehyde. L-Normetanephrine + H2O + Oxygen <=> 3-Methoxy-4-hydroxyphenylglycolaldehyde + Ammonia + Hydrogen peroxide (R04893, EC 1.4.3.4). Catalysed by monoamine oxidase: MAOB, MAOA.

The pathway described above: Metabolic pathways - Vulpes lagopus (Arctic fox)
KEGG pathway vlg01100
